One subsystem of Path2Models BMID000000140331, a genome-scale metabolic model of Streptobacillus moniliformis (strain ATCC 14647 / DSM 12112 / NCTC 10651 / 9901): 6 reactions and 7 genes.
The model assigns no subsystems; reactions are grouped by the KEGG pathway of their KEGG reaction, so a group may be only a fragment of its pathway. Arrows are two-way because the pipeline did not curate directions.

1. Bilirubin beta-diglucuronide glucuronosohydrolase, EC 1.-.-.-, 3.2.1.31
   bis(beta-glucosyluronate)bilirubin + 2 H2O + 3 AH2 ⇌ 2 D-glucopyranuronate + 3 an oxidized electron acceptor + D-Urobilinogen  (intracellular)
   Genes: uidA
   KEGG R04979

2. L-glutamate:tRNA(Glu) ligase (AMP-forming), EC 6.1.1.17, 6.1.1.24
   ATP + L-glutamate + tRNA(Glu) ⇌ diphosphate(3-) + AMP + L-glutamyl-tRNA(Glu)  (intracellular)
   Genes: gltX or MetaCyc_GHY8_214_MONOMER
   KEGG R05578

3. Uroporphyrinogen-III carboxy-lyase, EC 4.1.1.37
   4 H(+) + uroporphyrinogen III(8-) ⇌ 4 CO(2) + coproporphyrinogen III(4-)  (intracellular)
   KEGG R03197

4. coproporphyrinogen-III:S-adenosyl-L-methionine oxidoreductase(decarboxylating), EC 1.3.99.22
   2 CO(2) + 2 5'-deoxyadenosine + protoporphyrinogen(2-) + 2 L-methionine zwitterion ⇌ 2 S-adenosyl-L-methionine + coproporphyrinogen III(4-)  (intracellular)
   Genes: hemW or SMON_RS07160 or MetaCyc_GHY8_1142_MONOMER or MetaCyc_GHY8_1458_MONOMER
   KEGG R06895

5. Coproporphyrinogen:oxygen oxidoreductase(decarboxylating), EC 1.3.3.3
   2 H(+) + dioxygen + coproporphyrinogen III(4-) ⇌ 2 CO(2) + 2 H2O + protoporphyrinogen(2-)  (intracellular)
   Genes: hemW or SMON_RS07160
   KEGG R03220

6. protoheme ferro-lyase (protoporphyrin-forming), EC 4.99.1.1
   2 H(+) + heme b ⇌ Fe(2+) + Protoporphyrin  (intracellular)
   KEGG R00310

Subsystem: Porphyrin and chlorophyll metabolism